One subsystem of ecMouseGEM_batch (ecModels, model), a genome-scale metabolic model of an organism that the file does not name: 25 reactions and 18 genes.

- 1827 ATP + 13 glycyl-tRNA(gly) + 1828 H2O + 63 L-alanyl-tRNA(ala) + 27 L-arginyl-tRNA(arg) + 17 L-asparaginyl-tRNA(asn) + 36 L-aspartyl-tRNA(asp) + 35 L-cysteinyl-tRNA(cys) + 20 L-glutaminyl-tRNA(gln) + 62 L-glutamyl-tRNA(glu) + 16 L-histidyl-tRNA(his) + 9 L-isoleucyl-tRNA(ile) + 64 L-leucyl-tRNA(leu) + 60 L-lysyl-tRNA(lys) + 7 L-methionyl-tRNA(met) + 35 L-phenylalanyl-tRNA(phe) + 24 L-prolyl-tRNA(pro) + 28 L-seryl-tRNA(ser) + 29 L-threonyl-tRNA(thr) + 2 L-tryptophanyl-tRNA(trp) + 19 L-tyrosyl-tRNA(tyr) + 43 L-valyl-tRNA(val) => 1827 ADP + albumin + 2425 H+ + 1827 Pi + 63 tRNA(ala) + 27 tRNA(arg) + 17 tRNA(asn) + 36 tRNA(asp) + 35 tRNA(cys) + 20 tRNA(gln) + 62 tRNA(glu) + 13 tRNA(gly) + 16 tRNA(his) + 9 tRNA(ile) + 64 tRNA(leu) + 60 tRNA(lys) + 7 tRNA(met) + 35 tRNA(phe) + 24 tRNA(pro) + 28 tRNA(ser) + 29 tRNA(thr) + 2 tRNA(trp) + 19 tRNA(tyr) + 43 tRNA(val) in the cytosol. MA-R05151, encoded by Alb.
- 1269 ATP + 16 glycyl-tRNA(gly) + 1270 H2O + 34 L-alanyl-tRNA(ala) + 16 L-arginyl-tRNA(arg) + 19 L-asparaginyl-tRNA(asn) + 25 L-aspartyl-tRNA(asp) + 3 L-cysteinyl-tRNA(cys) + 17 L-glutaminyl-tRNA(gln) + 29 L-glutamyl-tRNA(glu) + 9 L-histidyl-tRNA(his) + 20 L-isoleucyl-tRNA(ile) + 59 L-leucyl-tRNA(leu) + 26 L-lysyl-tRNA(lys) + 14 L-methionyl-tRNA(met) + 25 L-phenylalanyl-tRNA(phe) + 16 L-prolyl-tRNA(pro) + 30 L-seryl-tRNA(ser) + 29 L-threonyl-tRNA(thr) + 3 L-tryptophanyl-tRNA(trp) + 9 L-tyrosyl-tRNA(tyr) + 24 L-valyl-tRNA(val) => 1269 ADP + antichymotrypsin + 1680 H+ + 1269 Pi + 34 tRNA(ala) + 16 tRNA(arg) + 19 tRNA(asn) + 25 tRNA(asp) + 3 tRNA(cys) + 17 tRNA(gln) + 29 tRNA(glu) + 16 tRNA(gly) + 9 tRNA(his) + 20 tRNA(ile) + 59 tRNA(leu) + 26 tRNA(lys) + 14 tRNA(met) + 25 tRNA(phe) + 16 tRNA(pro) + 30 tRNA(ser) + 29 tRNA(thr) + 3 tRNA(trp) + 9 tRNA(tyr) + 24 tRNA(val) in the cytosol. MA-R05152, encoded by Serpina3c or Serpina3f or Serpina3k or Serpina3m.
- 1254 ATP + 24 glycyl-tRNA(gly) + 1255 H2O + 26 L-alanyl-tRNA(ala) + 7 L-arginyl-tRNA(arg) + 19 L-asparaginyl-tRNA(asn) + 24 L-aspartyl-tRNA(asp) + 3 L-cysteinyl-tRNA(cys) + 18 L-glutaminyl-tRNA(gln) + 32 L-glutamyl-tRNA(glu) + 13 L-histidyl-tRNA(his) + 20 L-isoleucyl-tRNA(ile) + 51 L-leucyl-tRNA(leu) + 34 L-lysyl-tRNA(lys) + 10 L-methionyl-tRNA(met) + 27 L-phenylalanyl-tRNA(phe) + 19 L-prolyl-tRNA(pro) + 25 L-seryl-tRNA(ser) + 30 L-threonyl-tRNA(thr) + 3 L-tryptophanyl-tRNA(trp) + 6 L-tyrosyl-tRNA(tyr) + 27 L-valyl-tRNA(val) => 1254 ADP + antitrypsin + 1657 H+ + 1254 Pi + 26 tRNA(ala) + 7 tRNA(arg) + 19 tRNA(asn) + 24 tRNA(asp) + 3 tRNA(cys) + 18 tRNA(gln) + 32 tRNA(glu) + 24 tRNA(gly) + 13 tRNA(his) + 20 tRNA(ile) + 51 tRNA(leu) + 34 tRNA(lys) + 10 tRNA(met) + 27 tRNA(phe) + 19 tRNA(pro) + 25 tRNA(ser) + 30 tRNA(thr) + 3 tRNA(trp) + 6 tRNA(tyr) + 27 tRNA(val) in the cytosol. MA-R05153, encoded by Serpina1b or Serpina1c or Serpina1e.
- 13683 ATP + 207 glycyl-tRNA(gly) + 13684 H2O + 275 L-alanyl-tRNA(ala) + 150 L-arginyl-tRNA(arg) + 247 L-asparaginyl-tRNA(asn) + 233 L-aspartyl-tRNA(asp) + 25 L-cysteinyl-tRNA(cys) + 230 L-glutaminyl-tRNA(gln) + 298 L-glutamyl-tRNA(glu) + 115 L-histidyl-tRNA(his) + 285 L-isoleucyl-tRNA(ile) + 533 L-leucyl-tRNA(leu) + 357 L-lysyl-tRNA(lys) + 79 L-methionyl-tRNA(met) + 224 L-phenylalanyl-tRNA(phe) + 171 L-prolyl-tRNA(pro) + 392 L-seryl-tRNA(ser) + 300 L-threonyl-tRNA(thr) + 37 L-tryptophanyl-tRNA(trp) + 151 L-tyrosyl-tRNA(tyr) + 252 L-valyl-tRNA(val) => 13683 ADP + apoB100 + 18220 H+ + 13683 Pi + 275 tRNA(ala) + 150 tRNA(arg) + 247 tRNA(asn) + 233 tRNA(asp) + 25 tRNA(cys) + 230 tRNA(gln) + 298 tRNA(glu) + 207 tRNA(gly) + 115 tRNA(his) + 285 tRNA(ile) + 533 tRNA(leu) + 357 tRNA(lys) + 79 tRNA(met) + 224 tRNA(phe) + 171 tRNA(pro) + 392 tRNA(ser) + 300 tRNA(thr) + 37 tRNA(trp) + 151 tRNA(tyr) + 252 tRNA(val) in the cytosol. MA-R05154, encoded by Apob.
- 372 ATP + 6 glycyl-tRNA(gly) + 373 H2O + 11 L-alanyl-tRNA(ala) + 9 L-arginyl-tRNA(arg) + L-asparaginyl-tRNA(asn) + 8 L-aspartyl-tRNA(asp) + 2 L-cysteinyl-tRNA(cys) + 7 L-glutaminyl-tRNA(gln) + 5 L-glutamyl-tRNA(glu) + L-histidyl-tRNA(his) + 4 L-isoleucyl-tRNA(ile) + 20 L-leucyl-tRNA(leu) + 4 L-lysyl-tRNA(lys) + 5 L-methionyl-tRNA(met) + 3 L-phenylalanyl-tRNA(phe) + 9 L-prolyl-tRNA(pro) + 8 L-seryl-tRNA(ser) + 6 L-threonyl-tRNA(thr) + 4 L-tyrosyl-tRNA(tyr) + 11 L-valyl-tRNA(val) => 372 ADP + apo-[ACP] + 496 H+ + 372 Pi + 11 tRNA(ala) + 9 tRNA(arg) + tRNA(asn) + 8 tRNA(asp) + 2 tRNA(cys) + 7 tRNA(gln) + 5 tRNA(glu) + 6 tRNA(gly) + tRNA(his) + 4 tRNA(ile) + 20 tRNA(leu) + 4 tRNA(lys) + 5 tRNA(met) + 3 tRNA(phe) + 9 tRNA(pro) + 8 tRNA(ser) + 6 tRNA(thr) + 4 tRNA(tyr) + 11 tRNA(val) in the cytosol. MA-R05155, no gene assigned.
- 261 ATP + 3 glycyl-tRNA(gly) + 262 H2O + 3 L-alanyl-tRNA(ala) + L-arginyl-tRNA(arg) + L-asparaginyl-tRNA(asn) + 13 L-aspartyl-tRNA(asp) + L-cysteinyl-tRNA(cys) + 3 L-glutaminyl-tRNA(gln) + 9 L-glutamyl-tRNA(glu) + L-histidyl-tRNA(his) + 8 L-isoleucyl-tRNA(ile) + 10 L-leucyl-tRNA(leu) + 7 L-lysyl-tRNA(lys) + 5 L-methionyl-tRNA(met) + 3 L-phenylalanyl-tRNA(phe) + 5 L-prolyl-tRNA(pro) + 3 L-seryl-tRNA(ser) + L-threonyl-tRNA(thr) + 4 L-tyrosyl-tRNA(tyr) + 6 L-valyl-tRNA(val) => 261 ADP + 334 H+ + mitoApo-[ACP] + 261 Pi + 3 tRNA(ala) + tRNA(arg) + tRNA(asn) + 13 tRNA(asp) + tRNA(cys) + 3 tRNA(gln) + 9 tRNA(glu) + 3 tRNA(gly) + tRNA(his) + 8 tRNA(ile) + 10 tRNA(leu) + 7 tRNA(lys) + 5 tRNA(met) + 3 tRNA(phe) + 5 tRNA(pro) + 3 tRNA(ser) + tRNA(thr) + 4 tRNA(tyr) + 6 tRNA(val) in the cytosol. MA-R05156, no gene assigned.
- 249 ATP + 3 glycyl-tRNA(gly) + 250 H2O + 5 L-alanyl-tRNA(ala) + 4 L-arginyl-tRNA(arg) + L-asparaginyl-tRNA(asn) + 4 L-aspartyl-tRNA(asp) + 3 L-glutaminyl-tRNA(gln) + 8 L-glutamyl-tRNA(glu) + 4 L-isoleucyl-tRNA(ile) + 12 L-leucyl-tRNA(leu) + 9 L-lysyl-tRNA(lys) + 2 L-methionyl-tRNA(met) + 4 L-phenylalanyl-tRNA(phe) + 4 L-prolyl-tRNA(pro) + 9 L-seryl-tRNA(ser) + 3 L-threonyl-tRNA(thr) + L-tryptophanyl-tRNA(trp) + 7 L-valyl-tRNA(val) => 249 ADP + apoC1 + 333 H+ + 249 Pi + 5 tRNA(ala) + 4 tRNA(arg) + tRNA(asn) + 4 tRNA(asp) + 3 tRNA(gln) + 8 tRNA(glu) + 3 tRNA(gly) + 4 tRNA(ile) + 12 tRNA(leu) + 9 tRNA(lys) + 2 tRNA(met) + 4 tRNA(phe) + 4 tRNA(pro) + 9 tRNA(ser) + 3 tRNA(thr) + tRNA(trp) + 7 tRNA(val) in the cytosol. MA-R05157, encoded by Apoc1.
- 303 ATP + 5 glycyl-tRNA(gly) + 304 H2O + 7 L-alanyl-tRNA(ala) + 2 L-arginyl-tRNA(arg) + L-asparaginyl-tRNA(asn) + 4 L-aspartyl-tRNA(asp) + 8 L-glutaminyl-tRNA(gln) + 8 L-glutamyl-tRNA(glu) + L-isoleucyl-tRNA(ile) + 15 L-leucyl-tRNA(leu) + 6 L-lysyl-tRNA(lys) + 3 L-methionyl-tRNA(met) + 4 L-phenylalanyl-tRNA(phe) + 5 L-prolyl-tRNA(pro) + 9 L-seryl-tRNA(ser) + 10 L-threonyl-tRNA(thr) + L-tryptophanyl-tRNA(trp) + 5 L-tyrosyl-tRNA(tyr) + 7 L-valyl-tRNA(val) => 303 ADP + apoC2 + 400 H+ + 303 Pi + 7 tRNA(ala) + 2 tRNA(arg) + tRNA(asn) + 4 tRNA(asp) + 8 tRNA(gln) + 8 tRNA(glu) + 5 tRNA(gly) + tRNA(ile) + 15 tRNA(leu) + 6 tRNA(lys) + 3 tRNA(met) + 4 tRNA(phe) + 5 tRNA(pro) + 9 tRNA(ser) + 10 tRNA(thr) + tRNA(trp) + 5 tRNA(tyr) + 7 tRNA(val) in the cytosol. MA-R05158, encoded by Gm44805.
- 297 ATP + 3 glycyl-tRNA(gly) + 298 H2O + 15 L-alanyl-tRNA(ala) + 4 L-arginyl-tRNA(arg) + 7 L-aspartyl-tRNA(asp) + 6 L-glutaminyl-tRNA(gln) + 5 L-glutamyl-tRNA(glu) + L-histidyl-tRNA(his) + 11 L-leucyl-tRNA(leu) + 6 L-lysyl-tRNA(lys) + 3 L-methionyl-tRNA(met) + 4 L-phenylalanyl-tRNA(phe) + 3 L-prolyl-tRNA(pro) + 12 L-seryl-tRNA(ser) + 5 L-threonyl-tRNA(thr) + 3 L-tryptophanyl-tRNA(trp) + 2 L-tyrosyl-tRNA(tyr) + 9 L-valyl-tRNA(val) => 297 ADP + apoC3 + 394 H+ + 297 Pi + 15 tRNA(ala) + 4 tRNA(arg) + 7 tRNA(asp) + 6 tRNA(gln) + 5 tRNA(glu) + 3 tRNA(gly) + tRNA(his) + 11 tRNA(leu) + 6 tRNA(lys) + 3 tRNA(met) + 4 tRNA(phe) + 3 tRNA(pro) + 12 tRNA(ser) + 5 tRNA(thr) + 3 tRNA(trp) + 2 tRNA(tyr) + 9 tRNA(val) in the cytosol. MA-R05159, encoded by Apoc3.
- 8022 ATP + 262 glycyl-tRNA(gly) + 8023 H2O + 134 L-alanyl-tRNA(ala) + 134 L-arginyl-tRNA(arg) + 138 L-asparaginyl-tRNA(asn) + 176 L-aspartyl-tRNA(asp) + 48 L-cysteinyl-tRNA(cys) + 110 L-glutaminyl-tRNA(gln) + 186 L-glutamyl-tRNA(glu) + 62 L-histidyl-tRNA(his) + 104 L-isoleucyl-tRNA(ile) + 166 L-leucyl-tRNA(leu) + 154 L-lysyl-tRNA(lys) + 48 L-methionyl-tRNA(met) + 98 L-phenylalanyl-tRNA(phe) + 114 L-prolyl-tRNA(pro) + 278 L-seryl-tRNA(ser) + 182 L-threonyl-tRNA(thr) + 60 L-tryptophanyl-tRNA(trp) + 98 L-tyrosyl-tRNA(tyr) + 122 L-valyl-tRNA(val) => 8022 ADP + fibrinogen + 10622 H+ + 8022 Pi + 134 tRNA(ala) + 134 tRNA(arg) + 138 tRNA(asn) + 176 tRNA(asp) + 48 tRNA(cys) + 110 tRNA(gln) + 186 tRNA(glu) + 262 tRNA(gly) + 62 tRNA(his) + 104 tRNA(ile) + 166 tRNA(leu) + 154 tRNA(lys) + 48 tRNA(met) + 98 tRNA(phe) + 114 tRNA(pro) + 278 tRNA(ser) + 182 tRNA(thr) + 60 tRNA(trp) + 98 tRNA(tyr) + 122 tRNA(val) in the cytosol. MA-R05160, encoded by Fga.
- 1218 ATP + 31 glycyl-tRNA(gly) + 1219 H2O + 30 L-alanyl-tRNA(ala) + 9 L-arginyl-tRNA(arg) + 21 L-asparaginyl-tRNA(asn) + 25 L-aspartyl-tRNA(asp) + 12 L-cysteinyl-tRNA(cys) + 17 L-glutaminyl-tRNA(gln) + 25 L-glutamyl-tRNA(glu) + 13 L-histidyl-tRNA(his) + 18 L-isoleucyl-tRNA(ile) + 31 L-leucyl-tRNA(leu) + 35 L-lysyl-tRNA(lys) + 5 L-methionyl-tRNA(met) + 8 L-phenylalanyl-tRNA(phe) + 21 L-prolyl-tRNA(pro) + 18 L-seryl-tRNA(ser) + 22 L-threonyl-tRNA(thr) + 8 L-tryptophanyl-tRNA(trp) + 21 L-tyrosyl-tRNA(tyr) + 36 L-valyl-tRNA(val) => 1218 ADP + 1618 H+ + haptoglobin + 1218 Pi + 30 tRNA(ala) + 9 tRNA(arg) + 21 tRNA(asn) + 25 tRNA(asp) + 12 tRNA(cys) + 17 tRNA(gln) + 25 tRNA(glu) + 31 tRNA(gly) + 13 tRNA(his) + 18 tRNA(ile) + 31 tRNA(leu) + 35 tRNA(lys) + 5 tRNA(met) + 8 tRNA(phe) + 21 tRNA(pro) + 18 tRNA(ser) + 22 tRNA(thr) + 8 tRNA(trp) + 21 tRNA(tyr) + 36 tRNA(val) in the cytosol. MA-R05161, no gene assigned.
- 2094 ATP + 52 glycyl-tRNA(gly) + 2095 H2O + 61 L-alanyl-tRNA(ala) + 27 L-arginyl-tRNA(arg) + 34 L-asparaginyl-tRNA(asn) + 45 L-aspartyl-tRNA(asp) + 40 L-cysteinyl-tRNA(cys) + 17 L-glutaminyl-tRNA(gln) + 42 L-glutamyl-tRNA(glu) + 19 L-histidyl-tRNA(his) + 15 L-isoleucyl-tRNA(ile) + 65 L-leucyl-tRNA(leu) + 58 L-lysyl-tRNA(lys) + 10 L-methionyl-tRNA(met) + 28 L-phenylalanyl-tRNA(phe) + 32 L-prolyl-tRNA(pro) + 41 L-seryl-tRNA(ser) + 30 L-threonyl-tRNA(thr) + 8 L-tryptophanyl-tRNA(trp) + 26 L-tyrosyl-tRNA(tyr) + 48 L-valyl-tRNA(val) => m00186c + 2094 ADP + 2790 H+ + 2094 Pi + 61 tRNA(ala) + 27 tRNA(arg) + 34 tRNA(asn) + 45 tRNA(asp) + 40 tRNA(cys) + 17 tRNA(gln) + 42 tRNA(glu) + 52 tRNA(gly) + 19 tRNA(his) + 15 tRNA(ile) + 65 tRNA(leu) + 58 tRNA(lys) + 10 tRNA(met) + 28 tRNA(phe) + 32 tRNA(pro) + 41 tRNA(ser) + 30 tRNA(thr) + 8 tRNA(trp) + 26 tRNA(tyr) + 48 tRNA(val) in the cytosol. MA-R05164, encoded by Tfrc.
- 951 ATP + 18 glycyl-tRNA(gly) + 952 H2O + 39 L-alanyl-tRNA(ala) + 34 L-arginyl-tRNA(arg) + L-asparaginyl-tRNA(asn) + 11 L-aspartyl-tRNA(asp) + 2 L-cysteinyl-tRNA(cys) + 32 L-glutaminyl-tRNA(gln) + 40 L-glutamyl-tRNA(glu) + 2 L-histidyl-tRNA(his) + 2 L-isoleucyl-tRNA(ile) + 41 L-leucyl-tRNA(leu) + 13 L-lysyl-tRNA(lys) + 8 L-methionyl-tRNA(met) + 4 L-phenylalanyl-tRNA(phe) + 8 L-prolyl-tRNA(pro) + 14 L-seryl-tRNA(ser) + 12 L-threonyl-tRNA(thr) + 8 L-tryptophanyl-tRNA(trp) + 4 L-tyrosyl-tRNA(tyr) + 24 L-valyl-tRNA(val) => 951 ADP + apoE + 1264 H+ + 951 Pi + 39 tRNA(ala) + 34 tRNA(arg) + tRNA(asn) + 11 tRNA(asp) + 2 tRNA(cys) + 32 tRNA(gln) + 40 tRNA(glu) + 18 tRNA(gly) + 2 tRNA(his) + 2 tRNA(ile) + 41 tRNA(leu) + 13 tRNA(lys) + 8 tRNA(met) + 4 tRNA(phe) + 8 tRNA(pro) + 14 tRNA(ser) + 12 tRNA(thr) + 8 tRNA(trp) + 4 tRNA(tyr) + 24 tRNA(val) in the cytosol. MA-R05165, encoded by Apoe.
- 315 ATP + 5 glycyl-tRNA(gly) + 316 H2O + 8 L-alanyl-tRNA(ala) + 3 L-asparaginyl-tRNA(asn) + 7 L-aspartyl-tRNA(asp) + 5 L-cysteinyl-tRNA(cys) + 5 L-glutaminyl-tRNA(gln) + 10 L-glutamyl-tRNA(glu) + L-histidyl-tRNA(his) + 4 L-isoleucyl-tRNA(ile) + 6 L-leucyl-tRNA(leu) + 12 L-lysyl-tRNA(lys) + 3 L-methionyl-tRNA(met) + 9 L-phenylalanyl-tRNA(phe) + 3 L-prolyl-tRNA(pro) + 7 L-seryl-tRNA(ser) + 4 L-threonyl-tRNA(thr) + L-tryptophanyl-tRNA(trp) + L-tyrosyl-tRNA(tyr) + 11 L-valyl-tRNA(val) => 315 ADP + 415 H+ + 315 Pi + thioredoxin + 8 tRNA(ala) + 3 tRNA(asn) + 7 tRNA(asp) + 5 tRNA(cys) + 5 tRNA(gln) + 10 tRNA(glu) + 5 tRNA(gly) + tRNA(his) + 4 tRNA(ile) + 6 tRNA(leu) + 12 tRNA(lys) + 3 tRNA(met) + 9 tRNA(phe) + 3 tRNA(pro) + 7 tRNA(ser) + 4 tRNA(thr) + tRNA(trp) + tRNA(tyr) + 11 tRNA(val) in the cytosol. MA-R05167, no gene assigned.
- 498 ATP + 10 glycyl-tRNA(gly) + 499 H2O + 11 L-alanyl-tRNA(ala) + 9 L-arginyl-tRNA(arg) + 4 L-asparaginyl-tRNA(asn) + 12 L-aspartyl-tRNA(asp) + 3 L-cysteinyl-tRNA(cys) + 10 L-glutaminyl-tRNA(gln) + 6 L-glutamyl-tRNA(glu) + 3 L-histidyl-tRNA(his) + 9 L-isoleucyl-tRNA(ile) + 15 L-leucyl-tRNA(leu) + 11 L-lysyl-tRNA(lys) + 4 L-methionyl-tRNA(met) + 6 L-phenylalanyl-tRNA(phe) + 12 L-prolyl-tRNA(pro) + 8 L-seryl-tRNA(ser) + 12 L-threonyl-tRNA(thr) + 2 L-tryptophanyl-tRNA(trp) + 2 L-tyrosyl-tRNA(tyr) + 17 L-valyl-tRNA(val) => 498 ADP + 666 H+ + mitothioredoxin + 498 Pi + 11 tRNA(ala) + 9 tRNA(arg) + 4 tRNA(asn) + 12 tRNA(asp) + 3 tRNA(cys) + 10 tRNA(gln) + 6 tRNA(glu) + 10 tRNA(gly) + 3 tRNA(his) + 9 tRNA(ile) + 15 tRNA(leu) + 11 tRNA(lys) + 4 tRNA(met) + 6 tRNA(phe) + 12 tRNA(pro) + 8 tRNA(ser) + 12 tRNA(thr) + 2 tRNA(trp) + 2 tRNA(tyr) + 17 tRNA(val) in the cytosol. MA-R05168, no gene assigned.
- 855 ATP + 21 glycyl-tRNA(gly) + 856 H2O + 21 L-alanyl-tRNA(ala) + 20 L-arginyl-tRNA(arg) + 11 L-asparaginyl-tRNA(asn) + 10 L-aspartyl-tRNA(asp) + 5 L-cysteinyl-tRNA(cys) + 17 L-glutaminyl-tRNA(gln) + 22 L-glutamyl-tRNA(glu) + 6 L-histidyl-tRNA(his) + 10 L-isoleucyl-tRNA(ile) + 31 L-leucyl-tRNA(leu) + 19 L-lysyl-tRNA(lys) + 12 L-methionyl-tRNA(met) + 6 L-phenylalanyl-tRNA(phe) + 12 L-prolyl-tRNA(pro) + 20 L-seryl-tRNA(ser) + 12 L-threonyl-tRNA(thr) + 5 L-tryptophanyl-tRNA(trp) + 4 L-tyrosyl-tRNA(tyr) + 21 L-valyl-tRNA(val) => 855 ADP + 1147 H+ + 855 Pi + STAR + 21 tRNA(ala) + 20 tRNA(arg) + 11 tRNA(asn) + 10 tRNA(asp) + 5 tRNA(cys) + 17 tRNA(gln) + 22 tRNA(glu) + 21 tRNA(gly) + 6 tRNA(his) + 10 tRNA(ile) + 31 tRNA(leu) + 19 tRNA(lys) + 12 tRNA(met) + 6 tRNA(phe) + 12 tRNA(pro) + 20 tRNA(ser) + 12 tRNA(thr) + 5 tRNA(trp) + 4 tRNA(tyr) + 21 tRNA(val) in the cytosol. MA-R05169, no gene assigned.
- 579 ATP + 13 glycyl-tRNA(gly) + 580 H2O + 10 L-alanyl-tRNA(ala) + 4 L-arginyl-tRNA(arg) + 3 L-asparaginyl-tRNA(asn) + 9 L-aspartyl-tRNA(asp) + 8 L-cysteinyl-tRNA(cys) + 4 L-glutaminyl-tRNA(gln) + 11 L-glutamyl-tRNA(glu) + 3 L-histidyl-tRNA(his) + 12 L-isoleucyl-tRNA(ile) + 28 L-leucyl-tRNA(leu) + 11 L-lysyl-tRNA(lys) + 4 L-methionyl-tRNA(met) + 5 L-phenylalanyl-tRNA(phe) + 19 L-prolyl-tRNA(pro) + 20 L-seryl-tRNA(ser) + 10 L-threonyl-tRNA(thr) + 3 L-tryptophanyl-tRNA(trp) + 4 L-tyrosyl-tRNA(tyr) + 12 L-valyl-tRNA(val) => 579 ADP + GM2A + 767 H+ + 579 Pi + 10 tRNA(ala) + 4 tRNA(arg) + 3 tRNA(asn) + 9 tRNA(asp) + 8 tRNA(cys) + 4 tRNA(gln) + 11 tRNA(glu) + 13 tRNA(gly) + 3 tRNA(his) + 12 tRNA(ile) + 28 tRNA(leu) + 11 tRNA(lys) + 4 tRNA(met) + 5 tRNA(phe) + 19 tRNA(pro) + 20 tRNA(ser) + 10 tRNA(thr) + 3 tRNA(trp) + 4 tRNA(tyr) + 12 tRNA(val) in the cytosol. MA-R05170, no gene assigned.
- 975 ATP + 28 glycyl-tRNA(gly) + 976 H2O + 38 L-alanyl-tRNA(ala) + 23 L-arginyl-tRNA(arg) + 5 L-asparaginyl-tRNA(asn) + 14 L-aspartyl-tRNA(asp) + 6 L-cysteinyl-tRNA(cys) + 7 L-glutaminyl-tRNA(gln) + 15 L-glutamyl-tRNA(glu) + 10 L-histidyl-tRNA(his) + 6 L-isoleucyl-tRNA(ile) + 37 L-leucyl-tRNA(leu) + 14 L-lysyl-tRNA(lys) + 14 L-methionyl-tRNA(met) + 10 L-phenylalanyl-tRNA(phe) + 26 L-prolyl-tRNA(pro) + 25 L-seryl-tRNA(ser) + 10 L-threonyl-tRNA(thr) + 3 L-tryptophanyl-tRNA(trp) + 14 L-tyrosyl-tRNA(tyr) + 20 L-valyl-tRNA(val) => 975 ADP + apocytochrome-C + 1308 H+ + 975 Pi + 38 tRNA(ala) + 23 tRNA(arg) + 5 tRNA(asn) + 14 tRNA(asp) + 6 tRNA(cys) + 7 tRNA(gln) + 15 tRNA(glu) + 28 tRNA(gly) + 10 tRNA(his) + 6 tRNA(ile) + 37 tRNA(leu) + 14 tRNA(lys) + 14 tRNA(met) + 10 tRNA(phe) + 26 tRNA(pro) + 25 tRNA(ser) + 10 tRNA(thr) + 3 tRNA(trp) + 14 tRNA(tyr) + 20 tRNA(val) in the cytosol. MA-R05171, no gene assigned.
- 1050 ATP + 18 glycyl-tRNA(gly) + 1051 H2O + 22 L-alanyl-tRNA(ala) + 12 L-arginyl-tRNA(arg) + 12 L-asparaginyl-tRNA(asn) + 26 L-aspartyl-tRNA(asp) + 6 L-cysteinyl-tRNA(cys) + 14 L-glutaminyl-tRNA(gln) + 15 L-glutamyl-tRNA(glu) + 9 L-histidyl-tRNA(his) + 12 L-isoleucyl-tRNA(ile) + 39 L-leucyl-tRNA(leu) + 18 L-lysyl-tRNA(lys) + 8 L-methionyl-tRNA(met) + 20 L-phenylalanyl-tRNA(phe) + 15 L-prolyl-tRNA(pro) + 31 L-seryl-tRNA(ser) + 25 L-threonyl-tRNA(thr) + 7 L-tryptophanyl-tRNA(trp) + 13 L-tyrosyl-tRNA(tyr) + 28 L-valyl-tRNA(val) => 1050 ADP + glycogenin + 1389 H+ + 1050 Pi + 22 tRNA(ala) + 12 tRNA(arg) + 12 tRNA(asn) + 26 tRNA(asp) + 6 tRNA(cys) + 14 tRNA(gln) + 15 tRNA(glu) + 18 tRNA(gly) + 9 tRNA(his) + 12 tRNA(ile) + 39 tRNA(leu) + 18 tRNA(lys) + 8 tRNA(met) + 20 tRNA(phe) + 15 tRNA(pro) + 31 tRNA(ser) + 25 tRNA(thr) + 7 tRNA(trp) + 13 tRNA(tyr) + 28 tRNA(val) in the cytosol. MA-R05172, no gene assigned.
- 1404 ATP + 28 glycyl-tRNA(gly) + 1405 H2O + 31 L-alanyl-tRNA(ala) + 19 L-arginyl-tRNA(arg) + 19 L-asparaginyl-tRNA(asn) + 27 L-aspartyl-tRNA(asp) + 19 L-cysteinyl-tRNA(cys) + 16 L-glutaminyl-tRNA(gln) + 34 L-glutamyl-tRNA(glu) + 13 L-histidyl-tRNA(his) + 29 L-isoleucyl-tRNA(ile) + 47 L-leucyl-tRNA(leu) + 33 L-lysyl-tRNA(lys) + 15 L-methionyl-tRNA(met) + 22 L-phenylalanyl-tRNA(phe) + 20 L-prolyl-tRNA(pro) + 37 L-seryl-tRNA(ser) + 18 L-threonyl-tRNA(thr) + 14 L-tyrosyl-tRNA(tyr) + 27 L-valyl-tRNA(val) => 1404 ADP + 1863 H+ + 1404 Pi + PPARA + 31 tRNA(ala) + 19 tRNA(arg) + 19 tRNA(asn) + 27 tRNA(asp) + 19 tRNA(cys) + 16 tRNA(gln) + 34 tRNA(glu) + 28 tRNA(gly) + 13 tRNA(his) + 29 tRNA(ile) + 47 tRNA(leu) + 33 tRNA(lys) + 15 tRNA(met) + 22 tRNA(phe) + 20 tRNA(pro) + 37 tRNA(ser) + 18 tRNA(thr) + 14 tRNA(tyr) + 27 tRNA(val) in the cytosol. MA-R05173, no gene assigned.
- 1425 ATP + 32 glycyl-tRNA(gly) + 1426 H2O + 34 L-alanyl-tRNA(ala) + 22 L-arginyl-tRNA(arg) + 20 L-asparaginyl-tRNA(asn) + 22 L-aspartyl-tRNA(asp) + 10 L-cysteinyl-tRNA(cys) + 13 L-glutaminyl-tRNA(gln) + 31 L-glutamyl-tRNA(glu) + 16 L-histidyl-tRNA(his) + 25 L-isoleucyl-tRNA(ile) + 38 L-leucyl-tRNA(leu) + 35 L-lysyl-tRNA(lys) + 7 L-methionyl-tRNA(met) + 21 L-phenylalanyl-tRNA(phe) + 20 L-prolyl-tRNA(pro) + 43 L-seryl-tRNA(ser) + 25 L-threonyl-tRNA(thr) + 9 L-tryptophanyl-tRNA(trp) + 17 L-tyrosyl-tRNA(tyr) + 35 L-valyl-tRNA(val) => 1425 ADP + 1904 H+ + LPL + 1425 Pi + 34 tRNA(ala) + 22 tRNA(arg) + 20 tRNA(asn) + 22 tRNA(asp) + 10 tRNA(cys) + 13 tRNA(gln) + 31 tRNA(glu) + 32 tRNA(gly) + 16 tRNA(his) + 25 tRNA(ile) + 38 tRNA(leu) + 35 tRNA(lys) + 7 tRNA(met) + 21 tRNA(phe) + 20 tRNA(pro) + 43 tRNA(ser) + 25 tRNA(thr) + 9 tRNA(trp) + 17 tRNA(tyr) + 35 tRNA(val) in the cytosol. MA-R05174, no gene assigned.
- 0.6 alanine + 0.377 arginine + 0.2881 asparagine + 0.359 aspartate + 0.145 cysteine + 0.386 glutamate + 0.322 glutamine + 0.538 glycine + 0.143 histidine + 0.324 isoleucine + 0.564 leucine + 0.57 lysine + 0.138 methionine + 0.219 phenylalanine + 0.313 proline + 0.43 serine + 0.386 threonine + 0.044 tryptophan + 0.182 tyrosine + 0.416 valine => [protein] in the cytosol. PROTEIN_BS, no gene assigned.
- 2430 ATP + 62 glycyl-tRNA(gly) + 2431 H2O + 37 L-alanyl-tRNA(ala) + 42 L-arginyl-tRNA(arg) + 40 L-asparaginyl-tRNA(asn) + 36 L-aspartyl-tRNA(asp) + 48 L-cysteinyl-tRNA(cys) + 31 L-glutaminyl-tRNA(gln) + 56 L-glutamyl-tRNA(glu) + 24 L-histidyl-tRNA(his) + 22 L-isoleucyl-tRNA(ile) + 48 L-leucyl-tRNA(leu) + 49 L-lysyl-tRNA(lys) + 11 L-methionyl-tRNA(met) + 21 L-phenylalanyl-tRNA(phe) + 69 L-prolyl-tRNA(pro) + 56 L-seryl-tRNA(ser) + 61 L-threonyl-tRNA(thr) + 19 L-tryptophanyl-tRNA(trp) + 30 L-tyrosyl-tRNA(tyr) + 48 L-valyl-tRNA(val) + 2.3148e-06 prot_P20918 => 2430 ADP + 3239 H+ + 2430 Pi + plasminogen + 37 tRNA(ala) + 42 tRNA(arg) + 40 tRNA(asn) + 36 tRNA(asp) + 48 tRNA(cys) + 31 tRNA(gln) + 56 tRNA(glu) + 62 tRNA(gly) + 24 tRNA(his) + 22 tRNA(ile) + 48 tRNA(leu) + 49 tRNA(lys) + 11 tRNA(met) + 21 tRNA(phe) + 69 tRNA(pro) + 56 tRNA(ser) + 61 tRNA(thr) + 19 tRNA(trp) + 30 tRNA(tyr) + 48 tRNA(val) in the cytosol. (No1), encoded by Plg.
- 1866 ATP + 49 glycyl-tRNA(gly) + 1867 H2O + 42 L-alanyl-tRNA(ala) + 44 L-arginyl-tRNA(arg) + 25 L-asparaginyl-tRNA(asn) + 35 L-aspartyl-tRNA(asp) + 26 L-cysteinyl-tRNA(cys) + 26 L-glutaminyl-tRNA(gln) + 51 L-glutamyl-tRNA(glu) + 13 L-histidyl-tRNA(his) + 22 L-isoleucyl-tRNA(ile) + 51 L-leucyl-tRNA(leu) + 29 L-lysyl-tRNA(lys) + 9 L-methionyl-tRNA(met) + 21 L-phenylalanyl-tRNA(phe) + 33 L-prolyl-tRNA(pro) + 38 L-seryl-tRNA(ser) + 36 L-threonyl-tRNA(thr) + 14 L-tryptophanyl-tRNA(trp) + 21 L-tyrosyl-tRNA(tyr) + 37 L-valyl-tRNA(val) + 8.6806e-06 prot_P19221 => 1866 ADP + 2475 H+ + 1866 Pi + prothrombin + 42 tRNA(ala) + 44 tRNA(arg) + 25 tRNA(asn) + 35 tRNA(asp) + 26 tRNA(cys) + 26 tRNA(gln) + 51 tRNA(glu) + 49 tRNA(gly) + 13 tRNA(his) + 22 tRNA(ile) + 51 tRNA(leu) + 29 tRNA(lys) + 9 tRNA(met) + 21 tRNA(phe) + 33 tRNA(pro) + 38 tRNA(ser) + 36 tRNA(thr) + 14 tRNA(trp) + 21 tRNA(tyr) + 37 tRNA(val) in the cytosol. (No1), encoded by F2.
- 801 ATP + 11 glycyl-tRNA(gly) + 802 H2O + 23 L-alanyl-tRNA(ala) + 17 L-arginyl-tRNA(arg) + 5 L-asparaginyl-tRNA(asn) + 16 L-aspartyl-tRNA(asp) + 19 L-glutaminyl-tRNA(gln) + 30 L-glutamyl-tRNA(glu) + 6 L-histidyl-tRNA(his) + 41 L-leucyl-tRNA(leu) + 22 L-lysyl-tRNA(lys) + 4 L-methionyl-tRNA(met) + 8 L-phenylalanyl-tRNA(phe) + 10 L-prolyl-tRNA(pro) + 16 L-seryl-tRNA(ser) + 12 L-threonyl-tRNA(thr) + 5 L-tryptophanyl-tRNA(trp) + 7 L-tyrosyl-tRNA(tyr) + 15 L-valyl-tRNA(val) + 0.049603 prot_P98063 => 801 ADP + apoA1 + 1061 H+ + 801 Pi + 23 tRNA(ala) + 17 tRNA(arg) + 5 tRNA(asn) + 16 tRNA(asp) + 19 tRNA(gln) + 30 tRNA(glu) + 11 tRNA(gly) + 6 tRNA(his) + 41 tRNA(leu) + 22 tRNA(lys) + 4 tRNA(met) + 8 tRNA(phe) + 10 tRNA(pro) + 16 tRNA(ser) + 12 tRNA(thr) + 5 tRNA(trp) + 7 tRNA(tyr) + 15 tRNA(val) in the cytosol. (No1), encoded by Bmp1.

Subsystem: Protein assembly